AGORA2 Streptococcus sanguinis SK408: Aminosugar metabolism
Organism: Streptococcus sanguinis SK408
21 reactions and 31 genes.

1. Hexosaminidase, EC 3.2.1.52
   N,N-diacetylchitobiose + H2O <-> 2 N-acetyl-D-glucosamine  (cytosol)
   Genes: HMPREF9391_RS07645 or WP_002917337.1
   MetaNetX MNXR5635

2. N-Acetylglucosamine Kinase, EC 2.7.1.59
   N-acetyl-D-glucosamine + ATP -> N-acetyl-D-glucosamine 6-phosphate(2-) + ADP + H+  (cytosol)
   Rhea 17420; KEGG R01201; MetaNetX MNXR95249

3. Phosphoacetylglucosamine Mutase, EC 5.4.2.3
   N-acetyl-D-glucosamine 6-phosphate(2-) <-> N-Acetyl-D-glucosamine 1-phosphate  (cytosol)
   Genes: HMPREF9391_RS08825 or DQM63_RS06555 [WP_002900169.1] or WP_002917154.1
   MetaNetX MNXR95250

4. UDP-N-Acetylglucosamine Diphosphorylase, EC 2.7.7.23
   N-Acetyl-D-glucosamine 1-phosphate + H+ + UTP -> Diphosphate + UDP-N-acetyl-alpha-D-glucosamine(2-)  (cytosol)
   Genes: 888818.3.164_5_4.peg
   MetaNetX MNXR105033

5. UDP-N-acetylglucosamine 2-epimerase, EC 5.1.3.14
   UDP-N-acetyl-alpha-D-glucosamine(2-) <-> UDP-N-acetyl-D-mannosamine  (cytosol)
   Genes: HMPREF9391_RS00200 or WP_002918361.1
   MetaNetX MNXR55976

6. beta-1,4-N-acetylmannosaminyltransferase, EC 2.4.1.187
   UDP-N-acetyl-D-mannosamine + Undecaprenyl diphospho N-acetyl-glucosamine <-> N-Acetyl-beta-D-mannosaminyl-1,4-N-acetyl-D- glucosaminyldiphosphoundecaprenol + H+ + UDP  (cytosol)
   MetaNetX MNXR71097

7. UDP-N-acetyl-D-glucosamine 2-epimerase (Hydrolysis), EC 3.2.1.183, 5.1.3.14, 5.1.3.7
   H2O + UDP-N-acetyl-alpha-D-glucosamine(2-) <-> N-acetyl-D-mannosamine + H+ + UDP  (cytosol)
   Genes: HMPREF9391_RS00200 or WP_002918361.1
   KEGG R00414; MetaNetX MNXR105025

8. N-acetylneuraminate synthase, EC 2.5.1.56, 4.1.3.19
   N-acetyl-D-mannosamine + H2O + Phosphoenolpyruvate -> N-acetylneuraminate + phosphate  (cytosol)
   Genes: WP_002917006.1
   MetaNetX MNXR26433

9. N-Acetylneuraminate lyase, EC 4.1.3.3
   N-acetylneuraminate -> N-acetyl-D-mannosamine + Pyruvate  (cytosol)
   Genes: (HMPREF9391_RS03150 or WP_002917881.1) or (HMPREF9391_RS03150 or WP_002917881.1)
   Rhea 23299; KEGG R01811; MetaNetX MNXR95296

10. N-Acetyl-D-Mannosamine Kinase, EC 2.7.1.60
   N-acetyl-D-mannosamine + ATP -> N-acetyl-D-mannosamine 6-phosphate(2-) + ADP + H+  (cytosol)
   Genes: HMPREF9391_RS03180
   Rhea 25256; KEGG R02705; MetaNetX MNXR95805

11. N-Acetylneuraminate 9-Phosphate Pyruvate-Lyase (Pyruvate-Phosphorylating), EC 2.5.1.57
   N-acetyl-D-mannosamine 6-phosphate(2-) + H2O + Phosphoenolpyruvate -> N-Acetylneuraminate 9-phosphate + phosphate  (cytosol)
   Genes: WP_002917006.1
   MetaNetX MNXR95288

12. N-acetylmannosamine 6-phosphate epimerase, EC 5.1.3.9
   N-acetyl-D-mannosamine 6-phosphate(2-) <-> N-acetyl-D-glucosamine 6-phosphate(2-)  (cytosol)
   Genes: WP_002917883.1 or HMPREF9391_RS03145
   MetaNetX MNXR81674

13. N-Acetylglucosamine-6-Phosphate Deacetylase, EC 3.5.1.25
   N-acetyl-D-glucosamine 6-phosphate(2-) + H2O -> Acetate + D-Glucosamine 6-phosphate  (cytosol)
   Genes: HMPREF9391_RS01785 or WP_032909245.1
   Rhea 22939; KEGG R02059; MetaNetX MNXR95528

14. Glucosamine-6-Phosphate Deaminase, EC 3.5.99.6
   D-Glucosamine 6-phosphate + H2O -> D-Fructose 6-phosphate + Ammonium  (cytosol)
   Genes: HMPREF9391_RS06145 or WP_002917509.1
   Rhea 12175; KEGG R00765; MetaNetX MNXR99905

15. Glutamine-Fructose-6-Phosphate Transaminase, EC 2.6.1.16
   D-Fructose 6-phosphate + L-glutamine -> D-Glucosamine 6-phosphate + L-glutamate  (cytosol)
   Genes: 888818.3.1955.peg
   MetaNetX MNXR100107

16. CMP Sialic Acid Synthase, EC 2.7.7.43
   N-acetylneuraminate + CTP -> CMP-N-acetyl-beta-neuraminate(2-) + Diphosphate  (cytosol)
   Genes: HMPREF9391_RS01355
   MetaNetX MNXR68555

17. Acetyl-CoA:N-acetylneuraminate 4-O-acetyltransferase
   Acetyl-CoA + N-acetylneuraminate <-> N-Acetyl-4-O-acetylneuraminate + CoA  (cytosol)
   Genes: WP_002917068.1

18. UDP-N-Acetylglucosamine 4-Epimerase, EC 5.1.3.7
   UDP-N-acetyl-alpha-D-glucosamine(2-) <-> UDP-N-acetyl-D-galactosamine(2-)  (cytosol)
   Genes: HMPREF9391_RS03495 or galE [WP_002914143.1] or HMPREF9391_RS07380 or HMPREF9391_RS03455
   MetaNetX MNXR55978

19. UDP-N-acetylglucosamine 1-carboxyvinyltransferase (EC 2.5.1.7)
   Phosphoenolpyruvate + UDP-N-acetyl-alpha-D-glucosamine(2-) <-> phosphate + UDP-N-acetyl-3-O-(1-carboxyvinyl)-D-glucosamine  (cytosol)
   Genes: HMPREF9391_RS06360 or WP_002895048.1 or WP_002917491.1 or HMPREF9391_RS09975
   MetaNetX MNXR55980

20. CDPglucose 4,6-hydro-lyase, EC 4.2.1.45
   CDPglucose -> CDP-4-dehydro-6-deoxy-D-glucose + H2O  (cytosol)
   Genes: HMPREF9391_RS01570 or WP_002918094.1
   MetaNetX MNXR15051

21. UDPglucosamine 4-epimerase
   UDP-glucosamine <-> UDP-galactosamine  (cytosol)
   Genes: HMPREF9391_RS03495 or galE [WP_002914143.1] or HMPREF9391_RS07380 or HMPREF9391_RS03455